# Degradation of aromatic compounds - Francisella cf. novicida Fx1
KEGG pathway fcf01220
Organism: Francisella cf. novicida Fx1 (Prokaryotes > Bacteria > other Gammaproteobacteria > Francisella)
Projected from a reference pathway through KEGG orthologs, so not all of it need apply to this organism.
Class: Pathway map

Reactions
- 1-Hydroxymethylnaphthalene => 1-Naphthaldehyde. 1-Hydroxymethylnaphthalene + NAD+ <=> 1-Naphthaldehyde + NADH + H+ (R06917, EC 1.1.1.1). Catalysed by S-(hydroxymethyl)glutathione dehydrogenase / alcohol dehydrogenase: FNFX1_0402.
- (2-Naphthyl)methanol => 2-Naphthaldehyde. (2-Naphthyl)methanol + NAD+ <=> 2-Naphthaldehyde + NADH + H+ (R06927, EC 1.1.1.1). Catalysed by S-(hydroxymethyl)glutathione dehydrogenase / alcohol dehydrogenase: FNFX1_0402.
